Fructose and mannose metabolism in Lactiplantibacillus plantarum
Subsystem of Lactobacillus plantarum strain S2T10D (Tjmoutinho/Lactobacillus), a genome-scale metabolic model of Lactiplantibacillus plantarum. It holds 7 reactions and 7 genes.
The model file names no subsystems; reactions are grouped by the subsystem or pathway that their identifiers have in BiGG, VMH, KEGG or MetaCyc, so a group may be only a fragment of its pathway.

reaction | equation | compartment | EC | gene rule | PMID
rxn03886_c: D-sorbitol-6-phosphate:NAD 2-oxidoreductase | NAD + Sorbitol 6-phosphate <-> NADH + H+ + D-fructose-6-phosphate | cytosol | 1.1.1.140 | 1590_._478_._peg_._2341 or 1590_._478_._peg_._2341 | -
rxn02262_c: ATP:6-deoxy-L-galactose 1-phosphotransferase | ATP + L-Fucose <-> ADP + H+ + L-Fucose 1-phosphate | cytosol | 2.7.1.52 | 1590_._478_._peg_._2722 | -
rxn00627_c: ATP:D-fructose 1-phosphotransferase | ATP + D-Fructose <-> ADP + H+ + D-fructose-1-phosphate | cytosol | 2.7.1.3 | 1590_._478_._peg_._2647 | -
rxn01492_c: ATP:D-fructose-1-phosphate 6-phosphotransferase | ATP + D-fructose-1-phosphate <-> ADP + H+ + D-fructose-1,6-bisphosphate | cytosol | 2.7.1.56 | 1590_._478_._peg_._2722 or 1590_._478_._peg_._2308 | -
rxn01870_c: D-Fructose 1-phosphate D-glyceraldehyde-3-phosphate-lyase | D-fructose-1-phosphate <-> Glycerone-phosphate + D-Glyceraldehyde | cytosol | 4.1.2.13 | 1590_._478_._peg_._318 | -
rxn01621_c: L-Rhamnulose-1-phosphate lactaldehyde-lyase | L-Rhamnulose 1-phosphate <-> Glycerone-phosphate + L-Lactaldehyde | cytosol | 4.1.2.19 | 1590_._478_._peg_._1950 | -
rxn00780_c: ATP:D-glyceraldehyde 3-phosphotransferase | ATP + D-Glyceraldehyde <-> ADP + H+ + Glyceraldehyde3-phosphate | cytosol | 2.7.1.28 | 1590_._478_._peg_._3207 | -

Genes: 1590_._478_._peg_._3207, 1590_._478_._peg_._2722, 1590_._478_._peg_._2308, 1590_._478_._peg_._2341, 1590_._478_._peg_._2647, 1590_._478_._peg_._318, 1590_._478_._peg_._1950